A KEGG organism pathway
Organism: Zymomonas mobilis subsp. mobilis NCIMB 11163 (Prokaryotes > Bacteria > Alphaproteobacteria > Zymomonas)
Derived from the reference map by orthology, which does not show that the pathway is active here.

Reaction sequence 1:
1) Malonyl-[acyl-carrier protein] => Malonyl-[acp] methyl ester. S-Adenosyl-L-methionine + Malonyl-[acyl-carrier protein] <=> S-Adenosyl-L-homocysteine + Malonyl-[acp] methyl ester (R09543, EC 2.1.1.197). Catalysed by malonyl-CoA O-methyltransferase: Za10_1228.
2) Malonyl-[acp] methyl ester => 3-Ketoglutaryl-[acp] methyl ester. Malonyl-[acp] methyl ester + Malonyl-[acyl-carrier protein] <=> 3-Ketoglutaryl-[acp] methyl ester + CO2 + Acyl-carrier protein (R10115, EC 2.3.1.179). Catalysed by 3-oxoacyl-[acyl-carrier-protein] synthase II: Za10_0063.
3) 3-Ketoglutaryl-[acp] methyl ester => 3-Hydroxyglutaryl-[acp] methyl ester. 3-Ketoglutaryl-[acp] methyl ester + NADPH + H+ <=> 3-Hydroxyglutaryl-[acp] methyl ester + NADP+ (R10116, EC 1.1.1.100). Catalysed by 3-oxoacyl-[acyl-carrier protein] reductase: Za10_0111, Za10_1883.
4) 3-Hydroxyglutaryl-[acp] methyl ester => Enoylglutaryl-[acp] methyl ester. 3-Hydroxyglutaryl-[acp] methyl ester <=> Enoylglutaryl-[acp] methyl ester + H2O (R10117, EC 4.2.1.59). Catalysed by 3-hydroxyacyl-[acyl-carrier-protein] dehydratase: Za10_0180.
5) Enoylglutaryl-[acp] methyl ester => Glutaryl-[acp] methyl ester. Enoylglutaryl-[acp] methyl ester + NADPH + H+ <=> Glutaryl-[acp] methyl ester + NADP+ (R10118, EC 1.3.1.10). Catalysed by enoyl-[acyl-carrier protein] reductase I: Za10_1527.
6) Glutaryl-[acp] methyl ester => 3-Ketopimeloyl-[acp] methyl ester. Glutaryl-[acp] methyl ester + Malonyl-[acyl-carrier protein] <=> 3-Ketopimeloyl-[acp] methyl ester + CO2 + Acyl-carrier protein (R10119, EC 2.3.1.179). Catalysed by 3-oxoacyl-[acyl-carrier-protein] synthase II: Za10_0063.
7) 3-Ketopimeloyl-[acp] methyl ester => 3-Hydroxypimeloyl-[acp] methyl ester. 3-Ketopimeloyl-[acp] methyl ester + NADPH + H+ <=> 3-Hydroxypimeloyl-[acp] methyl ester + NADP+ (R10120, EC 1.1.1.100). Catalysed by 3-oxoacyl-[acyl-carrier protein] reductase: Za10_0111, Za10_1883.
8) 3-Hydroxypimeloyl-[acp] methyl ester => Enoylpimeloyl-[acp] methyl ester. 3-Hydroxypimeloyl-[acp] methyl ester <=> Enoylpimeloyl-[acp] methyl ester + H2O (R10121, EC 4.2.1.59). Catalysed by 3-hydroxyacyl-[acyl-carrier-protein] dehydratase: Za10_0180.
9) Enoylpimeloyl-[acp] methyl ester => Pimeloyl-[acyl-carrier protein] methyl ester. Enoylpimeloyl-[acp] methyl ester + NADPH + H+ <=> Pimeloyl-[acyl-carrier protein] methyl ester + NADP+ (R10122, EC 1.3.1.10). Catalysed by enoyl-[acyl-carrier protein] reductase I: Za10_1527.
10) Pimeloyl-[acyl-carrier protein] methyl ester => Pimeloyl-[acyl-carrier protein]. Pimeloyl-[acyl-carrier protein] methyl ester + H2O <=> Pimeloyl-[acyl-carrier protein] + Methanol (R09725, EC 3.1.1.85). Catalysed by pimeloyl-[acyl-carrier protein] methyl ester esterase: Za10_1227.

Reaction sequence 2:
1) L-Aspartate => Iminoaspartate. L-Aspartate + Oxygen <=> Iminoaspartate + Hydrogen peroxide (R00481, EC 1.4.3.16). Catalysed by L-aspartate oxidase: Za10_1059.
2) Iminoaspartate => Quinolinate. Quinolinate + 2 H2O + Orthophosphate <=> Iminoaspartate + Glycerone phosphate (R04292, EC 2.5.1.72). Catalysed by quinolinate synthase: Za10_1269.
3) Quinolinate => Nicotinate D-ribonucleotide. Nicotinate D-ribonucleotide + Diphosphate + CO2 <=> Quinolinate + 5-Phospho-alpha-D-ribose 1-diphosphate (R03348, EC 2.4.2.19). Catalysed by nicotinate-nucleotide pyrophosphorylase (carboxylating): Za10_1270.
4) Nicotinate D-ribonucleotide => Deamino-NAD+. ATP + Nicotinate D-ribonucleotide <=> Diphosphate + Deamino-NAD+ (R03005, EC 2.7.7.18). Catalysed by nicotinate-nucleotide adenylyltransferase: Za10_1555.
5) Deamino-NAD+ => NAD+. ATP + Deamino-NAD+ + Ammonia <=> AMP + Diphosphate + NAD+ (R00189, EC 6.3.1.5). Catalysed by NAD+ synthase: Za10_0399.

Reaction sequence 3:
1) Pantothenate => D-4'-Phosphopantothenate. ATP + Pantothenate <=> ADP + D-4'-Phosphopantothenate (R03018, EC 2.7.1.33). Catalysed by type III pantothenate kinase: Za10_1273.
2) D-4'-Phosphopantothenate => (R)-4'-Phosphopantothenoyl-L-cysteine. CTP + D-4'-Phosphopantothenate + L-Cysteine <=> CMP + Diphosphate + (R)-4'-Phosphopantothenoyl-L-cysteine (R04231, EC 6.3.2.5). Catalysed by phosphopantothenoylcysteine decarboxylase / phosphopantothenate---cysteine ligase: Za10_0139.
3) (R)-4'-Phosphopantothenoyl-L-cysteine => Pantetheine 4'-phosphate. (R)-4'-Phosphopantothenoyl-L-cysteine <=> Pantetheine 4'-phosphate + CO2 (R03269, EC 4.1.1.36). Catalysed by phosphopantothenoylcysteine decarboxylase / phosphopantothenate---cysteine ligase: Za10_0139.
4) Pantetheine 4'-phosphate => Dephospho-CoA. ATP + Pantetheine 4'-phosphate <=> Diphosphate + Dephospho-CoA (R03035, EC 2.7.7.3). Catalysed by pantetheine-phosphate adenylyltransferase: Za10_0437.
5) Dephospho-CoA => CoA. ATP + Dephospho-CoA <=> ADP + CoA (R00130, EC 2.7.1.24). Catalysed by dephospho-CoA kinase: Za10_1137.

Reaction sequence 4:
1) Pimeloyl-[acyl-carrier protein] => 8-Amino-7-oxononanoate. Pimeloyl-[acyl-carrier protein] + L-Alanine <=> 8-Amino-7-oxononanoate + Acyl-carrier protein + CO2 (R10124, EC 2.3.1.47). Catalysed by 8-amino-7-oxononanoate synthase: Za10_0070, Za10_1226.
2) New starting compound: Pimeloyl-CoA => 8-Amino-7-oxononanoate. Pimeloyl-CoA + L-Alanine <=> 8-Amino-7-oxononanoate + CoA + CO2 (R03210, EC 2.3.1.47). Catalysed by 8-amino-7-oxononanoate synthase: Za10_0070, Za10_1226.
3) 8-Amino-7-oxononanoate => 7,8-Diaminononanoate. S-Adenosyl-L-methionine + 8-Amino-7-oxononanoate <=> S-Adenosyl-4-methylthio-2-oxobutanoate + 7,8-Diaminononanoate (R03231, EC 2.6.1.62). Catalysed by adenosylmethionine---8-amino-7-oxononanoate aminotransferase: Za10_1225.
4) 7,8-Diaminononanoate => Dethiobiotin. ATP + 7,8-Diaminononanoate + CO2 <=> ADP + Orthophosphate + Dethiobiotin (R03182, EC 6.3.3.3). Catalysed by dethiobiotin synthetase: Za10_1228.
5) Dethiobiotin => Biotin. Dethiobiotin + Sulfur donor + 2 S-Adenosyl-L-methionine + 2 e- + 2 H+ <=> Biotin + 2 L-Methionine + 2 5'-Deoxyadenosine (R01078, EC 2.8.1.6). Catalysed by biotin synthase: Za10_1102.

Reaction sequence 5:
1) Tetrahydrofolate => 5,10-Methylenetetrahydrofolate. 5,10-Methylenetetrahydrofolate + Glycine + H2O <=> Tetrahydrofolate + L-Serine (R00945, EC 2.1.2.1). Catalysed by glycine hydroxymethyltransferase: Za10_0129.
2) 5,10-Methylenetetrahydrofolate <=> 5,10-Methenyltetrahydrofolate. 5,10-Methylenetetrahydrofolate + NADP+ <=> 5,10-Methenyltetrahydrofolate + NADPH (R01220, EC 1.5.1.5). Catalysed by methylenetetrahydrofolate dehydrogenase (NADP+) / methenyltetrahydrofolate cyclohydrolase: Za10_0385.
3) 5,10-Methenyltetrahydrofolate <=> 10-Formyltetrahydrofolate. 5,10-Methenyltetrahydrofolate + H2O <=> 10-Formyltetrahydrofolate + H+ (R01655, EC 3.5.4.9). Catalysed by methylenetetrahydrofolate dehydrogenase (NADP+) / methenyltetrahydrofolate cyclohydrolase: Za10_0385.
4) 10-Formyltetrahydrofolate => Tetrahydrofolate. Tetrahydrofolate + Formate + ATP <=> ADP + Orthophosphate + 10-Formyltetrahydrofolate (R00943, EC 6.3.4.3). Catalysed by formate--tetrahydrofolate ligase: Za10_0795.

Reaction sequence 6:
1) Octanoyl-[acp] => [Lipoyl-carrier protein E2]-N6-octanoyl-L-lysine. Octanoyl-[acp] + Lipoyl-carrier protein E2 <=> [Lipoyl-carrier protein E2]-N6-octanoyl-L-lysine + Acyl-carrier protein (R12427, EC 2.3.1.181). Catalysed by lipoyl(octanoyl) transferase: Za10_0048.
2) [Lipoyl-carrier protein E2]-N6-octanoyl-L-lysine => Enzyme N6-(dihydrolipoyl)lysine. [Lipoyl-carrier protein E2]-N6-octanoyl-L-lysine + [Fe-S] cluster scaffold protein carrying a [4Fe-4S]2+ cluster + 2 S-Adenosyl-L-methionine + 2 Reduced [2Fe-2S] ferredoxin + 8 H+ <=> Enzyme N6-(dihydrolipoyl)lysine + [Fe-S] cluster scaffold protein + 2 Hydrogen sulfide + 4 Fe2+ + 2 L-Methionine + 2 5'-Deoxyadenosine + 2 Oxidized [2Fe-2S] ferredoxin (R12423, EC 2.8.1.8). Catalysed by lipoyl synthase: Za10_0194.
3) From the substrate of step 1: Octanoyl-[acp] => [Glycine cleavage system H]-N6-octanoyl-L-lysine. Octanoyl-[acp] + Glycine cleavage system H <=> [Glycine cleavage system H]-N6-octanoyl-L-lysine + Acyl-carrier protein (R12428, EC 2.3.1.181). Catalysed by lipoyl(octanoyl) transferase: Za10_0048.
4) [Glycine cleavage system H]-N6-octanoyl-L-lysine => Dihydrolipoylprotein. [Glycine cleavage system H]-N6-octanoyl-L-lysine + [Fe-S] cluster scaffold protein carrying a [4Fe-4S]2+ cluster + 2 S-Adenosyl-L-methionine + 2 Reduced [2Fe-2S] ferredoxin + 8 H+ <=> Dihydrolipoylprotein + [Fe-S] cluster scaffold protein + 2 Hydrogen sulfide + 4 Fe2+ + 2 L-Methionine + 2 5'-Deoxyadenosine + 2 Oxidized [2Fe-2S] ferredoxin (R12424, EC 2.8.1.8). Catalysed by lipoyl synthase: Za10_0194.

Reaction sequence 7:
1) L-Glutamate => gamma-L-Glutamyl-L-cysteine. ATP + L-Glutamate + L-Cysteine <=> ADP + Orthophosphate + gamma-L-Glutamyl-L-cysteine (R00894, EC 6.3.2.2). Catalysed by glutamate---cysteine ligase: Za10_1651.
2) gamma-L-Glutamyl-L-cysteine => Glutathione. ATP + gamma-L-Glutamyl-L-cysteine + Glycine <=> ADP + Orthophosphate + Glutathione (R00497, EC 6.3.2.3). Catalysed by glutathione synthase: Za10_1230.

Reaction sequence 8 (genes listed for only part of it):
1) L-Glutamate => L-Glutamyl-tRNA(Glu). tRNA(Glu) + L-Glutamate + ATP <=> L-Glutamyl-tRNA(Glu) + Diphosphate + AMP (R05578, EC 6.1.1.17). Catalysed by glutamyl-tRNA synthetase: Za10_0398, Za10_1205.
2) L-Glutamyl-tRNA(Glu) => (S)-4-Amino-5-oxopentanoate. Reaction R04109. No gene is listed for this step.
3) (S)-4-Amino-5-oxopentanoate => 5-Aminolevulinate. Reaction R02272. No gene is listed for this step.
4) 5-Aminolevulinate => Porphobilinogen. 2 5-Aminolevulinate <=> Porphobilinogen + 2 H2O (R00036, EC 4.2.1.24). Catalysed by porphobilinogen synthase: Za10_1261.
5) Porphobilinogen => Hydroxymethylbilane. 4 Porphobilinogen + H2O <=> Hydroxymethylbilane + 4 Ammonia (R00084, EC 2.5.1.61). Catalysed by hydroxymethylbilane synthase: Za10_1240.
6) Hydroxymethylbilane => Uroporphyrinogen III. Hydroxymethylbilane <=> Uroporphyrinogen III + H2O (R03165, EC 4.2.1.75). Catalysed by uroporphyrinogen-III synthase: Za10_1241.
7) Uroporphyrinogen III => Coproporphyrinogen III. Uroporphyrinogen III <=> Coproporphyrinogen III + 4 CO2 (R03197, EC 4.1.1.37). Catalysed by uroporphyrinogen decarboxylase: Za10_1178.
8) Coproporphyrinogen III => Protoporphyrinogen IX. Coproporphyrinogen III + Oxygen <=> Protoporphyrinogen IX + 2 CO2 + 2 H2O (R03220, EC 1.3.3.3). Catalysed by coproporphyrinogen III oxidase: Za10_0349. Alternatively: Coproporphyrinogen III + 2 S-Adenosyl-L-methionine <=> Protoporphyrinogen IX + 2 CO2 + 2 L-Methionine + 2 5'-Deoxyadenosine (R06895, EC 1.3.98.3). Catalysed by oxygen-independent coproporphyrinogen III oxidase: Za10_1815.
9) Protoporphyrinogen IX => Protoporphyrin. Protoporphyrinogen IX + 3 Acceptor <=> Protoporphyrin + 3 Reduced acceptor (R12605, EC 1.3.99.-). Catalysed by protoporphyrinogen IX oxidase: Za10_1179.
10) Protoporphyrin => Heme. Protoporphyrin + Fe2+ <=> Heme + 2 H+ (R00310, EC 4.98.1.1). Catalysed by protoporphyrin/coproporphyrin ferrochelatase: Za10_0923.

Reaction sequence 9 (genes listed for only part of it):
1) GTP => 2,5-Diamino-6-(5-phospho-D-ribosylamino)pyrimidin-4(3H)-one. GTP + 4 H2O <=> Formate + 2,5-Diamino-6-(5-phospho-D-ribosylamino)pyrimidin-4(3H)-one + 2 Orthophosphate (R00425, EC 3.5.4.25). Catalysed by GTP cyclohydrolase II: Za10_1521; 3,4-dihydroxy 2-butanone 4-phosphate synthase / GTP cyclohydrolase II: Za10_0780.
2) 2,5-Diamino-6-(5-phospho-D-ribosylamino)pyrimidin-4(3H)-one => 5-Amino-6-(5'-phosphoribosylamino)uracil. 2,5-Diamino-6-(5-phospho-D-ribosylamino)pyrimidin-4(3H)-one + H2O <=> 5-Amino-6-(5'-phosphoribosylamino)uracil + Ammonia (R03459, EC 3.5.4.26). Catalysed by diaminohydroxyphosphoribosylaminopyrimidine deaminase / 5-amino-6-(5-phosphoribosylamino)uracil reductase: Za10_0778.
3) 5-Amino-6-(5'-phosphoribosylamino)uracil => 5-Amino-6-(5'-phospho-D-ribitylamino)uracil. 5-Amino-6-(5'-phospho-D-ribitylamino)uracil + NADP+ <=> 5-Amino-6-(5'-phosphoribosylamino)uracil + NADPH + H+ (R03458, EC 1.1.1.193). Catalysed by diaminohydroxyphosphoribosylaminopyrimidine deaminase / 5-amino-6-(5-phosphoribosylamino)uracil reductase: Za10_0778.
4) 5-Amino-6-(5'-phospho-D-ribitylamino)uracil => 5-Amino-6-(1-D-ribitylamino)uracil. Reaction R07280. No gene is listed for this step.
5) New starting compound: D-Ribulose 5-phosphate => L-3,4-Dihydroxybutan-2-one 4-phosphate. D-Ribulose 5-phosphate <=> L-3,4-Dihydroxybutan-2-one 4-phosphate + Formate (R07281, EC 4.1.99.12). Catalysed by 3,4-dihydroxy 2-butanone 4-phosphate synthase / GTP cyclohydrolase II: Za10_0780.
6) 5-Amino-6-(1-D-ribitylamino)uracil + L-3,4-Dihydroxybutan-2-one 4-phosphate => 6,7-Dimethyl-8-(D-ribityl)lumazine. 5-Amino-6-(1-D-ribitylamino)uracil + L-3,4-Dihydroxybutan-2-one 4-phosphate <=> 6,7-Dimethyl-8-(D-ribityl)lumazine + 2 H2O + Orthophosphate (R04457, EC 2.5.1.78). Catalysed by 6,7-dimethyl-8-ribityllumazine synthase: Za10_0781.
7) 6,7-Dimethyl-8-(D-ribityl)lumazine => Riboflavin. 2 6,7-Dimethyl-8-(D-ribityl)lumazine <=> Riboflavin + 5-Amino-6-(1-D-ribitylamino)uracil (R00066, EC 2.5.1.9). Catalysed by riboflavin synthase: Za10_0779.
8) Riboflavin => FMN. ATP + Riboflavin <=> ADP + FMN (R00549, EC 2.7.1.26). Catalysed by riboflavin kinase / FMN adenylyltransferase: Za10_0910.
9) FMN => FAD. ATP + FMN <=> Diphosphate + FAD (R00161, EC 2.7.7.2). Catalysed by riboflavin kinase / FMN adenylyltransferase: Za10_0910.

Reaction sequence 10 (genes listed for only part of it):
1) GTP => 2,5-Diamino-6-(5-phospho-D-ribosylamino)pyrimidin-4(3H)-one. Reaction R00425 (Za10_1521, Za10_0780), as in step 1 of reaction sequence 9.
2) 2,5-Diamino-6-(5-phospho-D-ribosylamino)pyrimidin-4(3H)-one => Dihydroneopterin phosphate. Reaction R11072. No gene is listed for this step.
3) Dihydroneopterin phosphate => 7,8-Dihydroneopterin. Reaction R04621. No gene is listed for this step.
4) 7,8-Dihydroneopterin => 6-(Hydroxymethyl)-7,8-dihydropterin. 7,8-Dihydroneopterin <=> Glycolaldehyde + 6-(Hydroxymethyl)-7,8-dihydropterin (R03504, EC 4.1.2.25). Catalysed by 7,8-dihydroneopterin aldolase/epimerase/oxygenase: Za10_0255.
5) 6-(Hydroxymethyl)-7,8-dihydropterin => 6-Hydroxymethyl-7,8-dihydropterin diphosphate. ATP + 6-(Hydroxymethyl)-7,8-dihydropterin <=> AMP + 6-Hydroxymethyl-7,8-dihydropterin diphosphate (R03503, EC 2.7.6.3). Catalysed by 2-amino-4-hydroxy-6-hydroxymethyldihydropteridine diphosphokinase: Za10_1570.
6) From the product of step 4: 6-(Hydroxymethyl)-7,8-dihydropterin => Dihydropteroate. 6-(Hydroxymethyl)-7,8-dihydropterin + 4-Aminobenzoate <=> Dihydropteroate + H2O (R03066, EC 2.5.1.15). Catalysed by dihydropteroate synthase: Za10_0299.
7) From the product of step 5: 6-Hydroxymethyl-7,8-dihydropterin diphosphate => Dihydropteroate. 6-Hydroxymethyl-7,8-dihydropterin diphosphate + 4-Aminobenzoate <=> Diphosphate + Dihydropteroate (R03067, EC 2.5.1.15). Catalysed by dihydropteroate synthase: Za10_0299.
8) Dihydropteroate => Dihydrofolate. ATP + Dihydropteroate + L-Glutamate <=> ADP + Orthophosphate + Dihydrofolate (R02237, EC 6.3.2.12, 6.3.2.17). Catalysed by dihydrofolate synthase / folylpolyglutamate synthase: Za10_0675.
9) Dihydrofolate <=> Tetrahydrofolate. Tetrahydrofolate + NAD+ <=> Dihydrofolate + NADH + H+ (R00936, EC 1.5.1.3). Catalysed by dihydrofolate reductase: Za10_0911. Alternatively: Tetrahydrofolate + NADP+ <=> Dihydrofolate + NADPH + H+ (R00939, EC 1.5.1.3). Catalysed by dihydrofolate reductase: Za10_0911.

Reaction sequence 11:
1) L-Glutamine => Carbamoyl phosphate. 2 ATP + L-Glutamine + HCO3- + H2O <=> 2 ADP + Orthophosphate + L-Glutamate + Carbamoyl phosphate (R00575, EC 6.3.5.5). Catalysed by carbamoyl-phosphate synthase large subunit: Za10_1599; carbamoyl-phosphate synthase small subunit: Za10_1598.
2) Carbamoyl phosphate => N-Carbamoyl-L-aspartate. Carbamoyl phosphate + L-Aspartate <=> Orthophosphate + N-Carbamoyl-L-aspartate (R01397, EC 2.1.3.2). Catalysed by aspartate carbamoyltransferase catalytic subunit: Za10_0492.
3) N-Carbamoyl-L-aspartate => (S)-Dihydroorotate. (S)-Dihydroorotate + H2O <=> N-Carbamoyl-L-aspartate (R01993, EC 3.5.2.3). Catalysed by dihydroorotase: Za10_0491, Za10_1530.
4) (S)-Dihydroorotate => Orotate. (S)-Dihydroorotate + NAD+ <=> Orotate + H+ + NADH (R01869, EC 1.3.1.14). Catalysed by dihydroorotate dehydrogenase (NAD+) catalytic subunit: Za10_1080.
5) Orotate + 5-Phospho-alpha-D-ribose 1-diphosphate => Orotidine 5'-phosphate. Orotidine 5'-phosphate + Diphosphate <=> Orotate + 5-Phospho-alpha-D-ribose 1-diphosphate (R01870, EC 2.4.2.10). Catalysed by orotate phosphoribosyltransferase: Za10_1513.
6) Orotidine 5'-phosphate => UMP. Orotidine 5'-phosphate <=> UMP + CO2 (R00965, EC 4.1.1.23). Catalysed by orotidine-5'-phosphate decarboxylase: Za10_0670.

Reaction sequence 12 (genes listed for only part of it):
1) Chorismate <=> 4-Hydroxybenzoate. Reaction R01302. No gene is listed for this step.
2) 4-Hydroxybenzoate + all-trans-Polyprenyl diphosphate => 4-Hydroxy-3-polyprenylbenzoate. all-trans-Polyprenyl diphosphate + 4-Hydroxybenzoate <=> 4-Hydroxy-3-polyprenylbenzoate + Diphosphate (R05000, EC 2.5.1.39). Catalysed by 4-hydroxybenzoate polyprenyltransferase: Za10_1769.
3) 4-Hydroxy-3-polyprenylbenzoate => 2-Polyprenylphenol. Reaction R04985. No gene is listed for this step.
4) 2-Polyprenylphenol => 2-Polyprenyl-6-hydroxyphenol. Reaction R08768. No gene is listed for this step.
5) 2-Polyprenyl-6-hydroxyphenol => 2-Polyprenyl-6-methoxyphenol. 2-Polyprenyl-6-hydroxyphenol + S-Adenosyl-L-methionine <=> 2-Polyprenyl-6-methoxyphenol + S-Adenosyl-L-homocysteine (R08769, EC 2.1.1.222). Catalysed by 2-polyprenyl-6-hydroxyphenyl methylase / 3-demethylubiquinone-9 3-methyltransferase: Za10_1563.
6) 2-Polyprenyl-6-methoxyphenol => 2-Methoxy-6-all-trans-polyprenyl-1,4-benzoquinol. 2-Polyprenyl-6-methoxyphenol + Oxygen <=> 2-Methoxy-6-all-trans-polyprenyl-1,4-benzoquinol + H2O (R12658, EC 1.14.13.-). Catalysed by 2-octaprenyl-6-methoxyphenol hydroxylase: Za10_1516.
7) 2-Methoxy-6-all-trans-polyprenyl-1,4-benzoquinol => 5-Methoxy-2-methyl-3-(all-trans-polyprenyl)benzene-1,4-diol. S-Adenosyl-L-methionine + 2-Methoxy-6-all-trans-polyprenyl-1,4-benzoquinol <=> S-Adenosyl-L-homocysteine + 5-Methoxy-2-methyl-3-(all-trans-polyprenyl)benzene-1,4-diol (R09737, EC 2.1.1.201). Catalysed by demethylmenaquinone methyltransferase / 2-methoxy-6-polyprenyl-1,4-benzoquinol methylase: Za10_0141.
8) 5-Methoxy-2-methyl-3-(all-trans-polyprenyl)benzene-1,4-diol => 3-Demethylubiquinol. 5-Methoxy-2-methyl-3-(all-trans-polyprenyl)benzene-1,4-diol + Reduced acceptor + Oxygen <=> 3-Demethylubiquinol + Acceptor + H2O (R12067, EC 1.14.99.60). Catalysed by 3-demethoxyubiquinol 3-hydroxylase: Za10_1549.
9) 3-Demethylubiquinol => Ubiquinol. S-Adenosyl-L-methionine + 3-Demethylubiquinol <=> S-Adenosyl-L-homocysteine + Ubiquinol (R12657, EC 2.1.1.64). Catalysed by 2-polyprenyl-6-hydroxyphenyl methylase / 3-demethylubiquinone-9 3-methyltransferase: Za10_1563.

Reaction sequence 13 (genes listed for only part of it):
1) L-Glutamyl-tRNA(Glu) => (S)-4-Amino-5-oxopentanoate. Reaction R04109. No gene is listed for this step.
2) (S)-4-Amino-5-oxopentanoate => 5-Aminolevulinate. Reaction R02272. No gene is listed for this step.
3) 5-Aminolevulinate => Porphobilinogen. Reaction R00036 (Za10_1261), as in step 4 of reaction sequence 8.
4) Porphobilinogen => Hydroxymethylbilane. Reaction R00084 (Za10_1240), as in step 5 of reaction sequence 8.
5) Hydroxymethylbilane => Uroporphyrinogen III. Reaction R03165 (Za10_1241), as in step 6 of reaction sequence 8.
6) Uroporphyrinogen III => Precorrin 2. 2 S-Adenosyl-L-methionine + Uroporphyrinogen III <=> 2 S-Adenosyl-L-homocysteine + Precorrin 2 (R03194, EC 2.1.1.107). Catalysed by uroporphyrin-III C-methyltransferase / precorrin-2 dehydrogenase / sirohydrochlorin ferrochelatase: Za10_1171; uroporphyrin-III C-methyltransferase: Za10_0069.
7) Precorrin 2 => Sirohydrochlorin. Precorrin 2 + NAD+ <=> Sirohydrochlorin + NADH + H+ (R03947, EC 1.3.1.76). Catalysed by uroporphyrin-III C-methyltransferase / precorrin-2 dehydrogenase / sirohydrochlorin ferrochelatase: Za10_1171.
8) Sirohydrochlorin => Siroheme. Siroheme + 2 H+ <=> Fe2+ + Sirohydrochlorin (R02864, EC 4.99.1.4). Catalysed by uroporphyrin-III C-methyltransferase / precorrin-2 dehydrogenase / sirohydrochlorin ferrochelatase: Za10_1171.

Reaction sequence 14 (genes listed for only part of it):
1) Chorismate <=> 4-Hydroxybenzoate. Reaction R01302. No gene is listed for this step.
2) 4-Hydroxybenzoate + all-trans-Polyprenyl diphosphate => 4-Hydroxy-3-polyprenylbenzoate. Reaction R05000 (Za10_1769), as in step 2 of reaction sequence 12.
3) 4-Hydroxy-3-polyprenylbenzoate => 2-Polyprenylphenol. Reaction R04985. No gene is listed for this step.
4) 2-Polyprenylphenol => 2-Polyprenyl-6-hydroxyphenol. 2-Polyprenylphenol + Prephenate + Acceptor <=> 2-Polyprenyl-6-hydroxyphenol + Phenylpyruvate + CO2 + Reduced acceptor (R13439, EC 1.97.1.15). Catalysed by 2-(all-trans-polyprenyl)phenol 6-hydroxylase (prephenate) UbiU: Za10_1218; 2-(all-trans-polyprenyl)phenol 6-hydroxylase (prephenate) UbiV: Za10_1219.
5) 2-Polyprenyl-6-hydroxyphenol => 2-Polyprenyl-6-methoxyphenol. Reaction R08769 (Za10_1563), as in step 5 of reaction sequence 12.
6) 2-Polyprenyl-6-methoxyphenol => 2-Methoxy-6-all-trans-polyprenyl-1,4-benzoquinol. 2-Polyprenyl-6-methoxyphenol + Prephenate + Acceptor <=> 2-Methoxy-6-all-trans-polyprenyl-1,4-benzoquinol + Phenylpyruvate + CO2 + Reduced acceptor (R13440, EC 1.97.1.15). Catalysed by 2-(all-trans-polyprenyl)phenol 6-hydroxylase (prephenate) UbiU: Za10_1218; 2-(all-trans-polyprenyl)phenol 6-hydroxylase (prephenate) UbiV: Za10_1219.
7) 2-Methoxy-6-all-trans-polyprenyl-1,4-benzoquinol => 5-Methoxy-2-methyl-3-(all-trans-polyprenyl)benzene-1,4-diol. Reaction R09737 (Za10_0141), as in step 7 of reaction sequence 12.
8) 5-Methoxy-2-methyl-3-(all-trans-polyprenyl)benzene-1,4-diol => 3-Demethylubiquinol. 5-Methoxy-2-methyl-3-(all-trans-polyprenyl)benzene-1,4-diol + Prephenate + Acceptor <=> 3-Demethylubiquinol + Phenylpyruvate + CO2 + Reduced acceptor (R13441, EC 1.97.1.15). Catalysed by 2-(all-trans-polyprenyl)phenol 6-hydroxylase (prephenate) UbiU: Za10_1218; 2-(all-trans-polyprenyl)phenol 6-hydroxylase (prephenate) UbiV: Za10_1219.
9) 3-Demethylubiquinol => Ubiquinol. Reaction R12657 (Za10_1563), as in step 9 of reaction sequence 12.

Reaction sequence 15 (genes listed for only part of it):
1) Sulfur-carrier protein => Adenylyl-[sulfur-carrier protein]. Reaction R07459. No gene is listed for this step.
2) Adenylyl-[sulfur-carrier protein] => Thiocarboxy-[sulfur-carrier protein]. Reaction R07461. No gene is listed for this step.
3) New starting compound: L-Tyrosine => Iminoglycine. Reaction R10246. No gene is listed for this step.
4) 1-Deoxy-D-xylulose 5-phosphate + Iminoglycine + Thiocarboxy-[sulfur-carrier protein] => 2-[(2R,5Z)-2-Carboxy-4-methylthiazol-5(2H)-ylidene]ethyl phosphate. 1-Deoxy-D-xylulose 5-phosphate + Iminoglycine + Thiocarboxy-[sulfur-carrier protein] <=> 2-[(2R,5Z)-2-Carboxy-4-methylthiazol-5(2H)-ylidene]ethyl phosphate + Sulfur-carrier protein + 2 H2O (R10247, EC 2.8.1.10). Catalysed by thiazole synthase: Za10_0536.
5) 2-[(2R,5Z)-2-Carboxy-4-methylthiazol-5(2H)-ylidene]ethyl phosphate => 2-(2-Carboxy-4-methylthiazol-5-yl)ethyl phosphate. Reaction R09977. No gene is listed for this step.
6) New starting compound: Aminoimidazole ribotide => 4-Amino-2-methyl-5-(phosphooxymethyl)pyrimidine. Aminoimidazole ribotide + S-Adenosyl-L-methionine <=> 4-Amino-2-methyl-5-(phosphooxymethyl)pyrimidine + 5'-Deoxyadenosine + L-Methionine + Formate + CO (R03472, EC 4.1.99.17). Catalysed by phosphomethylpyrimidine synthase: Za10_1037.
7) 4-Amino-2-methyl-5-(phosphooxymethyl)pyrimidine => 4-Amino-5-hydroxymethyl-2-methylpyrimidine diphosphate. ATP + 4-Amino-2-methyl-5-(phosphooxymethyl)pyrimidine <=> ADP + 4-Amino-5-hydroxymethyl-2-methylpyrimidine diphosphate (R04509, EC 2.7.4.7). Catalysed by hydroxymethylpyrimidine/phosphomethylpyrimidine kinase: Za10_0302.
8) 4-Amino-5-hydroxymethyl-2-methylpyrimidine diphosphate + 2-(2-Carboxy-4-methylthiazol-5-yl)ethyl phosphate => Thiamin monophosphate. 4-Amino-5-hydroxymethyl-2-methylpyrimidine diphosphate + 2-(2-Carboxy-4-methylthiazol-5-yl)ethyl phosphate <=> Thiamin monophosphate + Diphosphate + CO2 (R10712, EC 2.5.1.3). Catalysed by thiamine-phosphate pyrophosphorylase: Za10_0901, Za10_1763.
9) Thiamin monophosphate => Thiamin diphosphate. ATP + Thiamin monophosphate <=> ADP + Thiamin diphosphate (R00617, EC 2.7.4.16). Catalysed by thiamine-monophosphate kinase: Za10_1653.

Reaction sequence 16 (genes listed for only part of it):
1) D-Erythrose 4-phosphate <=> 4-Phospho-D-erythronate. Reaction R01825. No gene is listed for this step.
2) 4-Phospho-D-erythronate <=> 2-Oxo-3-hydroxy-4-phosphobutanoate. Reaction R04210. No gene is listed for this step.
3) 2-Oxo-3-hydroxy-4-phosphobutanoate <=> O-Phospho-4-hydroxy-L-threonine. O-Phospho-4-hydroxy-L-threonine + 2-Oxoglutarate <=> 2-Oxo-3-hydroxy-4-phosphobutanoate + L-Glutamate (R05085, EC 2.6.1.52). Catalysed by phosphoserine aminotransferase: Za10_1535.
4) O-Phospho-4-hydroxy-L-threonine => 2-Amino-3-oxo-4-phosphonooxybutyrate. O-Phospho-4-hydroxy-L-threonine + NAD+ <=> 2-Amino-3-oxo-4-phosphonooxybutyrate + NADH + H+ (R05681, EC 1.1.1.262). Catalysed by 4-hydroxythreonine-4-phosphate dehydrogenase: Za10_0038.
5) 2-Amino-3-oxo-4-phosphonooxybutyrate => 3-Amino-2-oxopropyl phosphate. 2-Amino-3-oxo-4-phosphonooxybutyrate <=> 3-Amino-2-oxopropyl phosphate + CO2 (R07406, EC 1.1.1.262). Catalysed by 4-hydroxythreonine-4-phosphate dehydrogenase: Za10_0038.
6) 3-Amino-2-oxopropyl phosphate => Pyridoxine phosphate. 3-Amino-2-oxopropyl phosphate + 1-Deoxy-D-xylulose 5-phosphate <=> Pyridoxine phosphate + Orthophosphate + 2 H2O (R05838, EC 2.6.99.2). Catalysed by pyridoxine 5-phosphate synthase: Za10_1512.
7) Pyridoxine phosphate => Pyridoxal phosphate. Pyridoxine phosphate + Oxygen <=> Hydrogen peroxide + Pyridoxal phosphate (R00278, EC 1.4.3.5). Catalysed by pyridoxamine 5'-phosphate oxidase: Za10_0440.

Reaction sequence 17 (genes listed for only part of it):
1) IMP => N6-(1,2-Dicarboxyethyl)-AMP. GTP + IMP + L-Aspartate <=> GDP + Orthophosphate + N6-(1,2-Dicarboxyethyl)-AMP (R01135, EC 6.3.4.4). Catalysed by adenylosuccinate synthase: Za10_1532.
2) N6-(1,2-Dicarboxyethyl)-AMP => AMP. N6-(1,2-Dicarboxyethyl)-AMP <=> Fumarate + AMP (R01083, EC 4.3.2.2). Catalysed by adenylosuccinate lyase: Za10_0604.
3) AMP => ADP. ATP + AMP <=> 2 ADP (R00127, EC 2.7.4.3). Catalysed by adenylate kinase: Za10_0715.
4) ADP => ATP. Reaction R00331. No gene is listed for this step.

Reaction sequence 18 (genes listed for only part of it):
1) UMP <=> UDP. ATP + UMP <=> ADP + UDP (R00158, EC 2.7.4.22). Catalysed by uridylate kinase: Za10_0172.
2) UDP <=> UTP. Reaction R00156. No gene is listed for this step.
3) UTP => CTP. ATP + UTP + Ammonia <=> ADP + Orthophosphate + CTP (R00571, EC 6.3.4.2). Catalysed by CTP synthase: Za10_0789. Alternatively: ATP + UTP + L-Glutamine + H2O <=> ADP + Orthophosphate + CTP + L-Glutamate (R00573, EC 6.3.4.2). Catalysed by CTP synthase: Za10_0789.
4) CTP <=> CDP. Reaction R00570. No gene is listed for this step.

Reaction sequence 19 (genes listed for only part of it):
1) L-Valine <=> 3-Methyl-2-oxobutanoic acid. L-Valine + 2-Oxoglutarate <=> 3-Methyl-2-oxobutanoic acid + L-Glutamate (R01214, EC 2.6.1.42). Catalysed by branched-chain amino acid aminotransferase: Za10_0386, Za10_1084.
2) 3-Methyl-2-oxobutanoic acid => 2-Dehydropantoate. 5,10-Methylenetetrahydrofolate + 3-Methyl-2-oxobutanoic acid + H2O <=> Tetrahydrofolate + 2-Dehydropantoate (R01226, EC 2.1.2.11). Catalysed by 3-methyl-2-oxobutanoate hydroxymethyltransferase: Za10_1199.
3) 2-Dehydropantoate => (R)-Pantoate. Reaction R02472. No gene is listed for this step.
4) New starting compound: L-Aspartate => beta-Alanine. Reaction R00489. No gene is listed for this step.
5) (R)-Pantoate + beta-Alanine => Pantothenate. ATP + (R)-Pantoate + beta-Alanine <=> AMP + Diphosphate + Pantothenate (R02473, EC 6.3.2.1). Catalysed by pantoate--beta-alanine ligase: Za10_1198.

Further reactions:
Hydrogenobyrinate a,c diamide => Cob(II)yrinate a,c diamide. Hydrogenobyrinate a,c diamide + Cobalt ion + ATP + H2O <=> Cob(II)yrinate a,c diamide + Orthophosphate + ADP + H+ (R05227, EC 6.6.1.2). Catalysed by cobaltochelatase CobS: Za10_1661; cobaltochelatase CobT: Za10_1662.
Demethylmenaquinol => Menaquinol. Demethylmenaquinol + S-Adenosyl-L-methionine <=> Menaquinol + S-Adenosyl-L-homocysteine (R09736, EC 2.1.1.163). Catalysed by demethylmenaquinone methyltransferase / 2-methoxy-6-polyprenyl-1,4-benzoquinol methylase: Za10_0141.
Cob(II)yrinate a,c diamide => Adenosyl cobyrinate a,c diamide. 2 ATP + 2 Cob(II)yrinate a,c diamide + [Reduced NADPH---hemoprotein reductase] <=> 2 Triphosphate + 2 Adenosyl cobyrinate a,c diamide + [Oxidized NADPH---hemoprotein reductase] (R12184, EC 2.5.1.17). Catalysed by cob(I)alamin adenosyltransferase: Za10_1706.
Coproporphyrin III => Fe-coproporphyrin III. Fe-coproporphyrin III + 2 H+ <=> Coproporphyrin III + Fe2+ (R11329, EC 4.99.1.9). Catalysed by protoporphyrin/coproporphyrin ferrochelatase: Za10_0923.
Glycine => 5-Aminolevulinate. Succinyl-CoA + Glycine <=> 5-Aminolevulinate + CoA + CO2 (R00830, EC 2.3.1.37). Catalysed by 5-aminolevulinate synthase: Za10_0131.
D-Glucose 1-phosphate => UDP-glucose. UTP + D-Glucose 1-phosphate <=> Diphosphate + UDP-glucose (R00289, EC 2.7.7.9). Catalysed by UTP--glucose-1-phosphate uridylyltransferase: Za10_1459.
UDP-glucose => UDP-glucuronate. UDP-glucose + H2O + 2 NAD+ <=> UDP-glucuronate + 2 NADH + 2 H+ (R00286, EC 1.1.1.22). Catalysed by UDPglucose 6-dehydrogenase: Za10_0469.
L-Gulonate => L-Gulono-1,4-lactone. L-Gulono-1,4-lactone + H2O <=> L-Gulonate (R02933, EC 3.1.1.17). Catalysed by gluconolactonase: Za10_1568.
8-Amino-7-(carboxyamino)nonanoate => Dethiobiotin. 8-Amino-7-(carboxyamino)nonanoate + ATP <=> Dethiobiotin + ADP + Orthophosphate (R12934, EC 6.3.3.3). Catalysed by dethiobiotin synthetase: Za10_1228.
Chorismate => 4-Amino-4-deoxychorismate. Chorismate + L-Glutamine <=> 4-Amino-4-deoxychorismate + L-Glutamate (R01716, EC 2.6.1.85). Catalysed by para-aminobenzoate synthetase component II: Za10_1085; para-aminobenzoate synthetase component I: Za10_1086.
4-Amino-4-deoxychorismate => 4-Aminobenzoate. 4-Amino-4-deoxychorismate <=> 4-Aminobenzoate + Pyruvate (R05553, EC 4.1.3.38). Catalysed by 4-amino-4-deoxychorismate lyase: Za10_0895.
Phylloquinone => Phylloquinol. Phylloquinone + NADH + H+ <=> Phylloquinol + NAD+ (R03816, EC 1.6.5.2). Catalysed by NAD(P)H dehydrogenase (quinone): Za10_0018.
GTP => 7,8-Dihydroneopterin 3'-triphosphate. GTP + H2O <=> 7,8-Dihydroneopterin 3'-triphosphate + Formate (R00424, EC 3.5.4.16). Catalysed by GTP cyclohydrolase IA: Za10_0105.
7,8-Dihydroneopterin 3'-triphosphate => 6-Pyruvoyltetrahydropterin. 7,8-Dihydroneopterin 3'-triphosphate <=> 6-Pyruvoyltetrahydropterin + Triphosphate (R04286, EC 4.2.3.12). Catalysed by 6-pyruvoyltetrahydropterin/6-carboxytetrahydropterin synthase: Za10_0470.
4-Methyl-5-(2-phosphooxyethyl)thiazole + 4-Amino-5-hydroxymethyl-2-methylpyrimidine diphosphate => Thiamin monophosphate. 4-Amino-5-hydroxymethyl-2-methylpyrimidine diphosphate + 4-Methyl-5-(2-phosphooxyethyl)thiazole <=> Diphosphate + Thiamin monophosphate (R03223, EC 2.5.1.3). Catalysed by thiamine-phosphate pyrophosphorylase: Za10_0901, Za10_1763.
Menaquinone => Menaquinol. Menaquinone + H+ + NADH <=> Menaquinol + NAD+ (R02964, EC 1.6.5.2). Catalysed by NAD(P)H dehydrogenase (quinone): Za10_0018.
NAD+ => NADP+. ATP + NAD+ <=> ADP + NADP+ (R00104, EC 2.7.1.23). Catalysed by NAD+ kinase: Za10_0022.
Dihydrofolate <=> Folate. Dihydrofolate + NAD+ <=> Folate + NADH + H+ (R02235, EC 1.5.1.3). Catalysed by dihydrofolate reductase: Za10_0911.
Folate => Tetrahydrofolate. Tetrahydrofolate + 2 NAD+ <=> Folate + 2 NADH + 2 H+ (R00937, EC 1.5.1.3). Catalysed by dihydrofolate reductase: Za10_0911.
Tetrahydrofolate <=> THF-L-glutamate. ATP + Tetrahydrofolate + L-Glutamate <=> ADP + Orthophosphate + THF-L-glutamate (R00942, EC 6.3.2.17). Catalysed by dihydrofolate synthase / folylpolyglutamate synthase: Za10_0675.
Folate => Tetrahydrofolate. Tetrahydrofolate + 2 NADP+ <=> Folate + 2 NADPH + 2 H+ (R00940, EC 1.5.1.3). Catalysed by dihydrofolate reductase: Za10_0911.
Dihydrofolate <=> Folate. Dihydrofolate + NADP+ <=> Folate + NADPH + H+ (R02236, EC 1.5.1.3). Catalysed by dihydrofolate reductase: Za10_0911.
UDP-glucuronate <=> UDP-D-galacturonate (R01385, EC 5.1.3.6). Catalysed by UDP-glucuronate 4-epimerase: Za10_0357.
4-Amino-5-hydroxymethyl-2-methylpyrimidine => 4-Amino-2-methyl-5-(phosphooxymethyl)pyrimidine. ATP + 4-Amino-5-hydroxymethyl-2-methylpyrimidine <=> ADP + 4-Amino-2-methyl-5-(phosphooxymethyl)pyrimidine (R03471, EC 2.7.1.49). Catalysed by hydroxymethylpyrimidine/phosphomethylpyrimidine kinase: Za10_0302.
Enzyme N6-(dihydrolipoyl)lysine <=> Enzyme N6-(lipoyl)lysine. Enzyme N6-(dihydrolipoyl)lysine + NAD+ <=> Enzyme N6-(lipoyl)lysine + NADH + H+ (R07618, EC 1.8.1.4). Catalysed by dihydrolipoyl dehydrogenase: Za10_0743.
L-Methionine => S-Adenosyl-L-methionine. Orthophosphate + Diphosphate + S-Adenosyl-L-methionine <=> ATP + L-Methionine + H2O (R00177, EC 2.5.1.6). Catalysed by S-adenosylmethionine synthetase: Za10_0947.
Cob(I)alamin => Cobamide coenzyme. ATP + Cob(I)alamin <=> Triphosphate + Cobamide coenzyme (R01492, EC 2.5.1.17). Catalysed by cob(I)alamin adenosyltransferase: Za10_1706.
L-Cysteine => [Enzyme]-S-sulfanylcysteine. [Enzyme]-cysteine + L-Cysteine <=> [Enzyme]-S-sulfanylcysteine + L-Alanine (R07460, EC 2.8.1.7). Catalysed by cysteine desulfurase: Za10_0283, Za10_0433, Za10_1401.
7,8-Dihydrobiopterin => Tetrahydrobiopterin. Tetrahydrobiopterin + NADP+ <=> 7,8-Dihydrobiopterin + NADPH + H+ (R11765, EC 1.5.1.3). Catalysed by dihydrofolate reductase: Za10_0911.
THF-polyglutamate <=> THF-polyglutamate. ATP + THF-polyglutamate(n) + L-Glutamate <=> ADP + Orthophosphate + THF-polyglutamate(n+1) (R04241, EC 6.3.2.17). Catalysed by dihydrofolate synthase / folylpolyglutamate synthase: Za10_0675.

Name of this pathway: Biosynthesis of cofactors - Zymomonas mobilis subsp. mobilis NCIMB 11163
KEGG pathway zmn01240
Class: Pathway map

Modules complete in this genome:
C1-unit interconversion, prokaryotes (M00140)
NAD biosynthesis, aspartate => quinolinate => NAD (M00115)
Glutathione biosynthesis, glutamate => glutathione (M00118)
Coenzyme A biosynthesis, pantothenate => CoA (M00120)
Biotin biosynthesis, pimeloyl-ACP/CoA => biotin (M00123)
Pimeloyl-ACP biosynthesis, BioC-BioH pathway, malonyl-ACP => pimeloyl-ACP (M00572)
Lipoic acid biosynthesis, plants and bacteria, octanoyl-ACP => dihydrolipoyl-E2/H (M00881)
